# Metabolic pathways - Mycobacterium kubicae (part 2 of 8)
KEGG pathway mku01100
Organism: Mycobacterium kubicae (Prokaryotes > Bacteria > Actinomycetota > Mycobacterium)
Genes are placed on KEGG's reference pathway by orthology. The organism may not use every step.

[Citrate cycle (TCA cycle, Krebs cycle) (module M00009, complete in this genome)]
10) (S)-Malate <=> Oxaloacetate. (S)-Malate + NAD+ <=> Oxaloacetate + NADH + H+ (R00342, EC 1.1.1.37). Catalysed by malate dehydrogenase: I2456_19805. Alternatively: (S)-Malate + Quinone <=> Oxaloacetate + Hydroquinone (R00361, EC 1.1.5.4). Catalysed by malate dehydrogenase (quinone): mqo (I2456_09350).

[De novo purine biosynthesis, PRPP + glutamine => IMP (module M00048, complete in this genome)]
1) 5-Phospho-alpha-D-ribose 1-diphosphate + L-Glutamine <=> 5-Phosphoribosylamine. 5-Phosphoribosylamine + Diphosphate + L-Glutamate <=> L-Glutamine + 5-Phospho-alpha-D-ribose 1-diphosphate + H2O (R01072, EC 2.4.2.14). Catalysed by amidophosphoribosyltransferase: I2456_24845.
2) 5-Phosphoribosylamine <=> 5'-Phosphoribosylglycinamide. ATP + 5-Phosphoribosylamine + Glycine <=> ADP + Orthophosphate + 5'-Phosphoribosylglycinamide (R04144, EC 6.3.4.13). Catalysed by phosphoribosylamine---glycine ligase: purD (I2456_25075).
3) 5'-Phosphoribosylglycinamide <=> 5'-Phosphoribosyl-N-formylglycinamide. 10-Formyltetrahydrofolate + 5'-Phosphoribosylglycinamide <=> Tetrahydrofolate + 5'-Phosphoribosyl-N-formylglycinamide (R04325, EC 2.1.2.2). Catalysed by phosphoribosylglycinamide formyltransferase 1: I2456_21680. Alternatively: Formate + ATP + 5'-Phosphoribosylglycinamide <=> ADP + Orthophosphate + 5'-Phosphoribosyl-N-formylglycinamide (R06974, EC 6.3.1.21). Catalysed by phosphoribosylglycinamide formyltransferase 2: purT (I2456_03550).
4) 5'-Phosphoribosyl-N-formylglycinamide <=> 2-(Formamido)-N1-(5'-phosphoribosyl)acetamidine. ATP + 5'-Phosphoribosyl-N-formylglycinamide + L-Glutamine + H2O <=> ADP + Orthophosphate + 2-(Formamido)-N1-(5'-phosphoribosyl)acetamidine + L-Glutamate (R04463, EC 6.3.5.3). Catalysed by phosphoribosylformylglycinamidine synthase subunit PurS: purS (I2456_24990); phosphoribosylformylglycinamidine synthase subunit PurQ / glutaminase: purQ (I2456_24985); phosphoribosylformylglycinamidine synthase subunit PurL: purL (I2456_24870).
5) 2-(Formamido)-N1-(5'-phosphoribosyl)acetamidine <=> Aminoimidazole ribotide. ATP + 2-(Formamido)-N1-(5'-phosphoribosyl)acetamidine <=> ADP + Orthophosphate + Aminoimidazole ribotide (R04208, EC 6.3.3.1). Catalysed by phosphoribosylformylglycinamidine cyclo-ligase: I2456_24840.
6) Aminoimidazole ribotide <=> 5-Carboxyamino-1-(5-phospho-D-ribosyl)imidazole. ATP + Aminoimidazole ribotide + HCO3- <=> ADP + Orthophosphate + 5-Carboxyamino-1-(5-phospho-D-ribosyl)imidazole (R07404, EC 6.3.4.18). Catalysed by 5-(carboxyamino)imidazole ribonucleotide synthase: I2456_06375.
7) 5-Carboxyamino-1-(5-phospho-D-ribosyl)imidazole <=> 1-(5-Phospho-D-ribosyl)-5-amino-4-imidazolecarboxylate (R07405, EC 5.4.99.18). Catalysed by 5-(carboxyamino)imidazole ribonucleotide mutase: purE (I2456_06380).
8) 1-(5-Phospho-D-ribosyl)-5-amino-4-imidazolecarboxylate <=> 1-(5'-Phosphoribosyl)-5-amino-4-(N-succinocarboxamide)-imidazole. ATP + 1-(5-Phospho-D-ribosyl)-5-amino-4-imidazolecarboxylate + L-Aspartate <=> ADP + Orthophosphate + 1-(5'-Phosphoribosyl)-5-amino-4-(N-succinocarboxamide)-imidazole (R04591, EC 6.3.2.6). Catalysed by phosphoribosylaminoimidazole-succinocarboxamide synthase: I2456_25025.
9) 1-(5'-Phosphoribosyl)-5-amino-4-(N-succinocarboxamide)-imidazole <=> 1-(5'-Phosphoribosyl)-5-amino-4-imidazolecarboxamide. 1-(5'-Phosphoribosyl)-5-amino-4-(N-succinocarboxamide)-imidazole <=> Fumarate + 1-(5'-Phosphoribosyl)-5-amino-4-imidazolecarboxamide (R04559, EC 4.3.2.2). Catalysed by adenylosuccinate lyase: I2456_25045.
10) 1-(5'-Phosphoribosyl)-5-amino-4-imidazolecarboxamide <=> 1-(5'-Phosphoribosyl)-5-formamido-4-imidazolecarboxamide. 10-Formyltetrahydrofolate + 1-(5'-Phosphoribosyl)-5-amino-4-imidazolecarboxamide <=> Tetrahydrofolate + 1-(5'-Phosphoribosyl)-5-formamido-4-imidazolecarboxamide (R04560, EC 2.1.2.3). Catalysed by phosphoribosylaminoimidazolecarboxamide formyltransferase / IMP cyclohydrolase: purH (I2456_21675).
11) 1-(5'-Phosphoribosyl)-5-formamido-4-imidazolecarboxamide <=> IMP. IMP + H2O <=> 1-(5'-Phosphoribosyl)-5-formamido-4-imidazolecarboxamide (R01127, EC 3.5.4.10). Catalysed by phosphoribosylaminoimidazolecarboxamide formyltransferase / IMP cyclohydrolase: purH.

[Pentose phosphate pathway (Pentose phosphate cycle) (module M00004, complete in this genome)]
1) beta-D-Glucose 6-phosphate <=> D-Glucono-1,5-lactone 6-phosphate. beta-D-Glucose 6-phosphate + NADP+ <=> D-Glucono-1,5-lactone 6-phosphate + NADPH + H+ (R02736, EC 1.1.1.363, 1.1.1.49). Catalysed by glucose-6-phosphate 1-dehydrogenase: I2456_11115, zwf (I2456_14380), I2456_20530. Alternatively: beta-D-Glucose 6-phosphate + NAD+ <=> D-Glucono-1,5-lactone 6-phosphate + NADH + H+ (R10907, EC 1.1.1.363). Catalysed by glucose-6-phosphate 1-dehydrogenase: I2456_11115, zwf, I2456_20530.
2) D-Glucono-1,5-lactone 6-phosphate <=> 6-Phospho-D-gluconate. D-Glucono-1,5-lactone 6-phosphate + H2O <=> 6-Phospho-D-gluconate (R02035, EC 3.1.1.31). Catalysed by 6-phosphogluconolactonase: pgl (I2456_11105).
3) 6-Phospho-D-gluconate <=> D-Ribulose 5-phosphate. 6-Phospho-D-gluconate + NADP+ <=> D-Ribulose 5-phosphate + CO2 + NADPH + H+ (R01528, EC 1.1.1.44). Catalysed by 6-phosphogluconate dehydrogenase: gndA (I2456_13440), gnd (I2456_20525). Alternatively: 6-Phospho-D-gluconate + NAD+ <=> D-Ribulose 5-phosphate + CO2 + NADH + H+ (R10221, EC 1.1.1.343). Catalysed by 6-phosphogluconate dehydrogenase: gndA, gnd.
4) D-Ribulose 5-phosphate <=> D-Xylulose 5-phosphate (R01529, EC 5.1.3.1). Catalysed by ribulose-phosphate 3-epimerase: rpe (I2456_10855).
5) From the product of step 3: D-Ribulose 5-phosphate <=> D-Ribose 5-phosphate. D-Ribose 5-phosphate <=> D-Ribulose 5-phosphate (R01056, EC 5.3.1.6). Catalysed by ribose 5-phosphate isomerase B: I2456_18325.
6) D-Ribose 5-phosphate + D-Xylulose 5-phosphate <=> Sedoheptulose 7-phosphate + D-Glyceraldehyde 3-phosphate. Sedoheptulose 7-phosphate + D-Glyceraldehyde 3-phosphate <=> D-Ribose 5-phosphate + D-Xylulose 5-phosphate (R01641, EC 2.2.1.1). Catalysed by transketolase: I2456_11125.
7) Sedoheptulose 7-phosphate + D-Glyceraldehyde 3-phosphate <=> D-Erythrose 4-phosphate + D-Fructose 6-phosphate (R08575, EC 2.2.1.2). Catalysed by transaldolase: tal (I2456_11120).
8) D-Erythrose 4-phosphate + D-Xylulose 5-phosphate <=> D-Fructose 6-phosphate + D-Glyceraldehyde 3-phosphate. D-Fructose 6-phosphate + D-Glyceraldehyde 3-phosphate <=> D-Erythrose 4-phosphate + D-Xylulose 5-phosphate (R01067, EC 2.2.1.1). Catalysed by transketolase: I2456_11125.
9) D-Fructose 6-phosphate <=> alpha-D-Glucose 6-phosphate. alpha-D-Glucose 6-phosphate <=> D-Fructose 6-phosphate (R13199, EC 5.3.1.9). Catalysed by glucose-6-phosphate isomerase: pgi (I2456_21735).
10) alpha-D-Glucose 6-phosphate <=> beta-D-Glucose 6-phosphate (R02739, EC 5.3.1.9). Catalysed by glucose-6-phosphate isomerase: pgi.

[Valine/isoleucine biosynthesis, pyruvate => valine / 2-oxobutanoate => isoleucine (module M00019, complete in this genome)]
1) Pyruvate <=> (S)-2-Acetolactate. (S)-2-Acetolactate + CO2 <=> 2 Pyruvate (R00226, EC 2.2.1.6). Catalysed by acetolactate synthase I/II/III large subunit: I2456_02795, alsS (I2456_07585), I2456_08725, I2456_25380; acetolactate synthase I/III small subunit: ilvN (I2456_08730).
2) (S)-2-Acetolactate <=> 3-Hydroxy-3-methyl-2-oxobutanoic acid (R05071, EC 1.1.1.86). Catalysed by ketol-acid reductoisomerase: ilvC (I2456_08735).
3) 3-Hydroxy-3-methyl-2-oxobutanoic acid => (R)-2,3-Dihydroxy-3-methylbutanoate. (R)-2,3-Dihydroxy-3-methylbutanoate + NADP+ <=> 3-Hydroxy-3-methyl-2-oxobutanoic acid + NADPH + H+ (R04440, EC 1.1.1.86). Catalysed by ketol-acid reductoisomerase: ilvC.
Alternative to steps 2-3: (S)-2-Acetolactate => (R)-2,3-Dihydroxy-3-methylbutanoate. (R)-2,3-Dihydroxy-3-methylbutanoate + NADP+ <=> (S)-2-Acetolactate + NADPH + H+ (R04439, EC 1.1.1.86). Catalysed by ketol-acid reductoisomerase: ilvC.
4) (R)-2,3-Dihydroxy-3-methylbutanoate <=> 3-Methyl-2-oxobutanoic acid. (R)-2,3-Dihydroxy-3-methylbutanoate <=> 3-Methyl-2-oxobutanoic acid + H2O (R04441, EC 4.2.1.9). Catalysed by dihydroxy-acid dehydratase: ilvD (I2456_02435).
5) 3-Methyl-2-oxobutanoic acid <=> L-Valine. L-Valine + 2-Oxoglutarate <=> 3-Methyl-2-oxobutanoic acid + L-Glutamate (R01214, EC 2.6.1.42). Catalysed by branched-chain amino acid aminotransferase: I2456_15700.
6) New starting compound: 2-Oxobutanoate <=> (S)-2-Aceto-2-hydroxybutanoate. Pyruvate + 2-Oxobutanoate <=> (S)-2-Aceto-2-hydroxybutanoate + CO2 (R08648, EC 2.2.1.6). Catalysed by acetolactate synthase I/II/III large subunit: I2456_02795, alsS, I2456_08725, I2456_25380; acetolactate synthase I/III small subunit: ilvN.
7) (S)-2-Aceto-2-hydroxybutanoate <=> (R)-3-Hydroxy-3-methyl-2-oxopentanoate (R05069, EC 1.1.1.86). Catalysed by ketol-acid reductoisomerase: ilvC.
8) (R)-3-Hydroxy-3-methyl-2-oxopentanoate => (R)-2,3-Dihydroxy-3-methylpentanoate. (R)-2,3-Dihydroxy-3-methylpentanoate + NADP+ <=> (R)-3-Hydroxy-3-methyl-2-oxopentanoate + NADPH + H+ (R05068, EC 1.1.1.86). Catalysed by ketol-acid reductoisomerase: ilvC.
9) (R)-2,3-Dihydroxy-3-methylpentanoate <=> (S)-3-Methyl-2-oxopentanoic acid. (R)-2,3-Dihydroxy-3-methylpentanoate <=> (S)-3-Methyl-2-oxopentanoic acid + H2O (R05070, EC 4.2.1.9). Catalysed by dihydroxy-acid dehydratase: ilvD.
10) (S)-3-Methyl-2-oxopentanoic acid <=> L-Isoleucine. L-Isoleucine + 2-Oxoglutarate <=> (S)-3-Methyl-2-oxopentanoic acid + L-Glutamate (R02199, EC 2.6.1.42). Catalysed by branched-chain amino acid aminotransferase: I2456_15700.

[Glycolysis (Embden-Meyerhof pathway), glucose => pyruvate (module M00001, complete in this genome)]
1) alpha-D-Glucose <=> alpha-D-Glucose 6-phosphate. ATP + alpha-D-Glucose <=> ADP + alpha-D-Glucose 6-phosphate (R01786, EC 2.7.1.2). Catalysed by glucokinase: I2456_05015. Alternatively: Polyphosphate + alpha-D-Glucose <=> Polyphosphate + alpha-D-Glucose 6-phosphate (R02189, EC 2.7.1.63). Catalysed by polyphosphate glucokinase: I2456_09925.
2) alpha-D-Glucose 6-phosphate <=> D-Fructose 6-phosphate. Reaction R13199 (pgi), as in step 9 of module M00004.
3) D-Fructose 6-phosphate <=> D-Fructose 1,6-bisphosphate. ATP + D-Fructose 6-phosphate <=> ADP + D-Fructose 1,6-bisphosphate (R00756, EC 2.7.1.11). Catalysed by ATP-dependent phosphofructokinase / diphosphate-dependent phosphofructokinase: I2456_08685.
4) D-Fructose 1,6-bisphosphate <=> Glycerone phosphate + D-Glyceraldehyde 3-phosphate (R01068, EC 4.1.2.13). Catalysed by fructose-bisphosphate aldolase, class I: I2456_01385; fructose-bisphosphate aldolase, class II: fbaA (I2456_03510).
5) Glycerone phosphate <=> D-Glyceraldehyde 3-phosphate. D-Glyceraldehyde 3-phosphate <=> Glycerone phosphate (R01015, EC 5.3.1.1). Catalysed by triosephosphate isomerase (TIM): I2456_11045.
6) D-Glyceraldehyde 3-phosphate <=> 3-Phospho-D-glyceroyl phosphate. D-Glyceraldehyde 3-phosphate + Orthophosphate + NAD+ <=> 3-Phospho-D-glyceroyl phosphate + NADH + H+ (R01061, EC 1.2.1.12). Catalysed by glyceraldehyde 3-phosphate dehydrogenase (phosphorylating): gap (I2456_11035).
7) 3-Phospho-D-glyceroyl phosphate <=> 3-Phospho-D-glycerate. ATP + 3-Phospho-D-glycerate <=> ADP + 3-Phospho-D-glyceroyl phosphate (R01512, EC 2.7.2.3). Catalysed by phosphoglycerate kinase: I2456_11040.
8) 3-Phospho-D-glycerate <=> 2-Phospho-D-glycerate. 2-Phospho-D-glycerate <=> 3-Phospho-D-glycerate (R01518, EC 5.4.2.11). Catalysed by 2,3-bisphosphoglycerate-dependent phosphoglycerate mutase: I2456_04190.
9) 2-Phospho-D-glycerate <=> Phosphoenolpyruvate. 2-Phospho-D-glycerate <=> Phosphoenolpyruvate + H2O (R00658, EC 4.2.1.11). Catalysed by enolase 1/2/3: eno (I2456_21130).
10) Phosphoenolpyruvate <=> Pyruvate. ATP + Pyruvate <=> ADP + Phosphoenolpyruvate (R00200, EC 2.7.1.40). Catalysed by pyruvate kinase: pyk (I2456_11995).

[Histidine biosynthesis, PRPP => histidine (module M00026, complete in this genome)]
1) 5-Phospho-alpha-D-ribose 1-diphosphate <=> 1-(5-Phospho-D-ribosyl)-ATP. 1-(5-Phospho-D-ribosyl)-ATP + Diphosphate <=> ATP + 5-Phospho-alpha-D-ribose 1-diphosphate (R01071, EC 2.4.2.17). Catalysed by ATP phosphoribosyltransferase: I2456_15230.
2) 1-(5-Phospho-D-ribosyl)-ATP <=> Phosphoribosyl-AMP. 1-(5-Phospho-D-ribosyl)-ATP + H2O <=> Phosphoribosyl-AMP + Diphosphate (R04035, EC 3.6.1.31). Catalysed by phosphoribosyl-ATP pyrophosphohydrolase: I2456_15235.
3) Phosphoribosyl-AMP <=> 5-(5-Phospho-D-ribosylaminoformimino)-1-(5-phosphoribosyl)-imidazole-4-carboxamide. Phosphoribosyl-AMP + H2O <=> 5-(5-Phospho-D-ribosylaminoformimino)-1-(5-phosphoribosyl)-imidazole-4-carboxamide (R04037, EC 3.5.4.19). Catalysed by phosphoribosyl-AMP cyclohydrolase: hisI (I2456_11925).
4) 5-(5-Phospho-D-ribosylaminoformimino)-1-(5-phosphoribosyl)-imidazole-4-carboxamide <=> N-(5'-Phospho-D-1'-ribulosylformimino)-5-amino-1-(5''-phospho-D-ribosyl)-4-imidazolecarboxamide (R04640, EC 5.3.1.16). Catalysed by phosphoribosyl isomerase A: priA (I2456_11910).
5) N-(5'-Phospho-D-1'-ribulosylformimino)-5-amino-1-(5''-phospho-D-ribosyl)-4-imidazolecarboxamide <=> D-erythro-1-(Imidazol-4-yl)glycerol 3-phosphate. N-(5'-Phospho-D-1'-ribulosylformimino)-5-amino-1-(5''-phospho-D-ribosyl)-4-imidazolecarboxamide + L-Glutamine <=> D-erythro-1-(Imidazol-4-yl)glycerol 3-phosphate + 1-(5'-Phosphoribosyl)-5-amino-4-imidazolecarboxamide + L-Glutamate (R04558, EC 4.3.2.10). Catalysed by imidazole glycerol-phosphate synthase subunit HisF: hisF (I2456_11920); imidazole glycerol-phosphate synthase subunit HisH: hisH (I2456_11905).
6) D-erythro-1-(Imidazol-4-yl)glycerol 3-phosphate <=> 3-(Imidazol-4-yl)-2-oxopropyl phosphate. D-erythro-1-(Imidazol-4-yl)glycerol 3-phosphate <=> 3-(Imidazol-4-yl)-2-oxopropyl phosphate + H2O (R03457, EC 4.2.1.19). Catalysed by imidazoleglycerol-phosphate dehydratase: hisB (I2456_11900).
7) 3-(Imidazol-4-yl)-2-oxopropyl phosphate <=> L-Histidinol phosphate. L-Histidinol phosphate + 2-Oxoglutarate <=> 3-(Imidazol-4-yl)-2-oxopropyl phosphate + L-Glutamate (R03243, EC 2.6.1.9). Catalysed by histidinol-phosphate aminotransferase: I2456_11895, I2456_27275.
8) L-Histidinol phosphate <=> L-Histidinol. L-Histidinol phosphate + H2O <=> L-Histidinol + Orthophosphate (R03013, EC 3.1.3.15). Catalysed by histidinol-phosphatase: hisN (I2456_07635).
9) L-Histidinol <=> L-Histidinal. L-Histidinol + NAD+ <=> L-Histidinal + NADH + H+ (R03012, EC 1.1.1.23). Catalysed by histidinol dehydrogenase: hisD (I2456_11890).
10) L-Histidinal <=> L-Histidine. L-Histidinal + H2O + NAD+ <=> L-Histidine + NADH + H+ (R01163, EC 1.1.1.23). Catalysed by histidinol dehydrogenase: hisD.

[Lysine biosynthesis, succinyl-DAP pathway, aspartate => lysine (module M00016, complete in this genome)]
1) L-Aspartate <=> 4-Phospho-L-aspartate. ATP + L-Aspartate <=> ADP + 4-Phospho-L-aspartate (R00480, EC 2.7.2.4). Catalysed by aspartate kinase: I2456_26580.
2) 4-Phospho-L-aspartate <=> L-Aspartate 4-semialdehyde. L-Aspartate 4-semialdehyde + Orthophosphate + NADP+ <=> 4-Phospho-L-aspartate + NADPH + H+ (R02291, EC 1.2.1.11). Catalysed by aspartate-semialdehyde dehydrogenase: I2456_26575.
3) L-Aspartate 4-semialdehyde <=> (2S,4S)-4-Hydroxy-2,3,4,5-tetrahydrodipicolinate. L-Aspartate 4-semialdehyde + Pyruvate <=> (2S,4S)-4-Hydroxy-2,3,4,5-tetrahydrodipicolinate + H2O (R10147, EC 4.3.3.7). Catalysed by 4-hydroxy-tetrahydrodipicolinate synthase: dapA (I2456_09675), I2456_10505, I2456_19090.
4) (2S,4S)-4-Hydroxy-2,3,4,5-tetrahydrodipicolinate <=> 2,3,4,5-Tetrahydrodipicolinate. 2,3,4,5-Tetrahydrodipicolinate + NAD+ + H2O <=> (2S,4S)-4-Hydroxy-2,3,4,5-tetrahydrodipicolinate + NADH + H+ (R04198, EC 1.17.1.8). Catalysed by 4-hydroxy-tetrahydrodipicolinate reductase: I2456_09575, I2456_13040. Alternatively: 2,3,4,5-Tetrahydrodipicolinate + NADP+ + H2O <=> (2S,4S)-4-Hydroxy-2,3,4,5-tetrahydrodipicolinate + NADPH + H+ (R04199, EC 1.17.1.8). Catalysed by 4-hydroxy-tetrahydrodipicolinate reductase: I2456_09575, I2456_13040.
5) 2,3,4,5-Tetrahydrodipicolinate <=> N-Succinyl-2-L-amino-6-oxoheptanedioate. Succinyl-CoA + 2,3,4,5-Tetrahydrodipicolinate + H2O <=> CoA + N-Succinyl-2-L-amino-6-oxoheptanedioate (R04365, EC 2.3.1.117). Catalysed by 2,3,4,5-tetrahydropyridine-2,6-dicarboxylate N-succinyltransferase: dapD (I2456_19975).
6) N-Succinyl-2-L-amino-6-oxoheptanedioate <=> N-Succinyl-LL-2,6-diaminoheptanedioate. N-Succinyl-LL-2,6-diaminoheptanedioate + 2-Oxoglutarate <=> N-Succinyl-2-L-amino-6-oxoheptanedioate + L-Glutamate (R04475, EC 2.6.1.17). Catalysed by acetylornithine/N-succinyldiaminopimelate aminotransferase: I2456_12255; N-succinyldiaminopimelate aminotransferase: I2456_22265.
7) N-Succinyl-LL-2,6-diaminoheptanedioate <=> LL-2,6-Diaminoheptanedioate. N-Succinyl-LL-2,6-diaminoheptanedioate + H2O <=> Succinate + LL-2,6-Diaminoheptanedioate (R02734, EC 3.5.1.18). Catalysed by succinyl-diaminopimelate desuccinylase: I2456_19970.
8) LL-2,6-Diaminoheptanedioate <=> meso-2,6-Diaminoheptanedioate (R02735, EC 5.1.1.7). Catalysed by diaminopimelate epimerase: I2456_09800.
9) meso-2,6-Diaminoheptanedioate <=> L-Lysine. meso-2,6-Diaminoheptanedioate <=> L-Lysine + CO2 (R00451, EC 4.1.1.20). Catalysed by diaminopimelate decarboxylase: lysA (I2456_19430), lysA (I2456_21150).

[Methionine biosynthesis, aspartate => homoserine => methionine (module M00017, complete in this genome)]
1) L-Aspartate <=> 4-Phospho-L-aspartate. Reaction R00480 (I2456_26580), as in step 1 of module M00016.
2) 4-Phospho-L-aspartate <=> L-Aspartate 4-semialdehyde. Reaction R02291 (I2456_26575), as in step 2 of module M00016.
3) L-Aspartate 4-semialdehyde <=> L-Homoserine. L-Homoserine + NAD+ <=> L-Aspartate 4-semialdehyde + NADH + H+ (R01773, EC 1.1.1.3). Catalysed by homoserine dehydrogenase: I2456_19425. Alternatively: L-Homoserine + NADP+ <=> L-Aspartate 4-semialdehyde + NADPH + H+ (R01775, EC 1.1.1.3). Catalysed by homoserine dehydrogenase: I2456_19425.
4) L-Homoserine <=> O-Succinyl-L-homoserine. Succinyl-CoA + L-Homoserine <=> CoA + O-Succinyl-L-homoserine (R01777, EC 2.3.1.46). Catalysed by homoserine O-acetyltransferase/O-succinyltransferase: I2456_06030.
5) O-Succinyl-L-homoserine <=> L-Cystathionine. O-Succinyl-L-homoserine + L-Cysteine <=> L-Cystathionine + Succinate (R03260, EC 2.5.1.48). Catalysed by cystathionine gamma-synthase: I2456_20745.
6) From the product of step 3: L-Homoserine <=> O-Phospho-L-homoserine. ATP + L-Homoserine <=> ADP + O-Phospho-L-homoserine (R01771, EC 2.7.1.39). Catalysed by homoserine kinase: I2456_19415.
7) O-Phospho-L-homoserine <=> L-Cystathionine. Reaction R13363. No gene is listed for this step.
8) L-Cystathionine <=> L-Homocysteine. L-Cystathionine + H2O <=> L-Homocysteine + Ammonia + Pyruvate (R01286, EC 4.4.1.13). Catalysed by cysteine-S-conjugate beta-lyase: I2456_16310.
9) L-Homocysteine <=> L-Methionine. 5-Methyltetrahydrofolate + L-Homocysteine <=> Tetrahydrofolate + L-Methionine (R00946, EC 2.1.1.13). Catalysed by 5-methyltetrahydrofolate--homocysteine methyltransferase: metH (I2456_15250). Alternatively: 5-Methyltetrahydropteroyltri-L-glutamate + L-Homocysteine <=> Tetrahydropteroyltri-L-glutamate + L-Methionine (R04405, EC 2.1.1.14). Catalysed by 5-methyltetrahydropteroyltriglutamate--homocysteine methyltransferase: metE (I2456_20400).

[Cobalamin biosynthesis, cobyrinate a,c-diamide => cobalamin (module M00122, complete in this genome)]
1) Cob(II)yrinate a,c diamide <=> Adenosyl cobyrinate a,c diamide. 2 ATP + 2 Cob(II)yrinate a,c diamide + [Reduced NADPH---hemoprotein reductase] <=> 2 Triphosphate + 2 Adenosyl cobyrinate a,c diamide + [Oxidized NADPH---hemoprotein reductase] (R12184, EC 2.5.1.17). Catalysed by cob(I)alamin adenosyltransferase: I2456_19330; cob(I)alamin adenosyltransferase: cobO (I2456_09365).
2) Adenosyl cobyrinate a,c diamide <=> Adenosyl cobyrinate hexaamide. Adenosyl cobyrinate a,c diamide + 4 L-Glutamine + 4 ATP + 4 H2O <=> Adenosyl cobyrinate hexaamide + 4 L-Glutamate + 4 Orthophosphate + 4 ADP (R05225, EC 6.3.5.10). Catalysed by adenosylcobyric acid synthase: I2456_09290.
3) Adenosyl cobyrinate hexaamide <=> Adenosyl cobinamide. ATP + Adenosyl cobyrinate hexaamide + (R)-1-Aminopropan-2-ol <=> ADP + Orthophosphate + Adenosyl cobinamide (R07302, EC 6.3.1.10). Catalysed by adenosylcobinamide-phosphate synthase: I2456_15880.
4) Adenosyl cobinamide <=> Adenosyl cobinamide phosphate. Adenosyl cobinamide + ATP <=> Adenosyl cobinamide phosphate + ADP (R05221, EC 2.7.1.156). Catalysed by adenosylcobinamide kinase / adenosylcobinamide-phosphate guanylyltransferase: I2456_15685. Alternatively: Adenosyl cobinamide + GTP <=> Adenosyl cobinamide phosphate + GDP (R06558, EC 2.7.1.156). Catalysed by adenosylcobinamide kinase / adenosylcobinamide-phosphate guanylyltransferase: I2456_15685.
Alternative to steps 3-4: Adenosyl cobyrinate hexaamide <=> Adenosyl cobinamide phosphate. Adenosyl cobyrinate hexaamide + D-1-Aminopropan-2-ol O-phosphate + ATP <=> Adenosyl cobinamide phosphate + ADP + Orthophosphate (R06529, EC 6.3.1.10). Catalysed by adenosylcobinamide-phosphate synthase: I2456_15880.
5) Adenosyl cobinamide phosphate <=> Adenosine-GDP-cobinamide. Adenosyl cobinamide phosphate + GTP <=> Adenosine-GDP-cobinamide + Diphosphate (R05222, EC 2.7.7.62). Catalysed by adenosylcobinamide kinase / adenosylcobinamide-phosphate guanylyltransferase: I2456_15685.
6) New starting compound: Dimethylbenzimidazole <=> N1-(5-Phospho-alpha-D-ribosyl)-5,6-dimethylbenzimidazole. Nicotinate D-ribonucleotide + Dimethylbenzimidazole <=> Nicotinate + N1-(5-Phospho-alpha-D-ribosyl)-5,6-dimethylbenzimidazole + H+ (R04148, EC 2.4.2.21). Catalysed by nicotinate-nucleotide--dimethylbenzimidazole phosphoribosyltransferase: cobT (I2456_15690).
7) N1-(5-Phospho-alpha-D-ribosyl)-5,6-dimethylbenzimidazole <=> alpha-Ribazole. N1-(5-Phospho-alpha-D-ribosyl)-5,6-dimethylbenzimidazole + H2O <=> alpha-Ribazole + Orthophosphate (R04594, EC 3.1.3.73). Catalysed by ribonuclease H / adenosylcobalamin/alpha-ribazole phosphatase: I2456_15845.
8) Adenosine-GDP-cobinamide + alpha-Ribazole <=> Cobamide coenzyme. Cobamide coenzyme + GMP <=> Adenosine-GDP-cobinamide + alpha-Ribazole (R05223, EC 2.7.8.26). Catalysed by adenosylcobinamide-GDP ribazoletransferase: I2456_15695.

[Gluconeogenesis, oxaloacetate => fructose-6P (module M00003, complete in this genome)]
1) Oxaloacetate <=> Phosphoenolpyruvate. GTP + Oxaloacetate <=> GDP + Phosphoenolpyruvate + CO2 (R00431, EC 4.1.1.32). Catalysed by phosphoenolpyruvate carboxykinase (GTP): I2456_02535. Alternatively: ITP + Oxaloacetate <=> IDP + Phosphoenolpyruvate + CO2 (R00726, EC 4.1.1.32). Catalysed by phosphoenolpyruvate carboxykinase (GTP): I2456_02535.
2) Phosphoenolpyruvate <=> 2-Phospho-D-glycerate. Reaction R00658 (eno), as in step 9 of module M00001.
3) 2-Phospho-D-glycerate <=> 3-Phospho-D-glycerate. Reaction R01518 (I2456_04190), as in step 8 of module M00001.
4) 3-Phospho-D-glycerate <=> 3-Phospho-D-glyceroyl phosphate. Reaction R01512 (I2456_11040), as in step 7 of module M00001.
5) 3-Phospho-D-glyceroyl phosphate <=> D-Glyceraldehyde 3-phosphate. Reaction R01061 (gap), as in step 6 of module M00001.
6) D-Glyceraldehyde 3-phosphate <=> Glycerone phosphate. Reaction R01015 (I2456_11045), as in step 5 of module M00001.
7) Glycerone phosphate + D-Glyceraldehyde 3-phosphate <=> D-Fructose 1,6-bisphosphate. Reaction R01068 (I2456_01385, fbaA), as in step 4 of module M00001.
8) D-Fructose 1,6-bisphosphate <=> D-Fructose 6-phosphate. D-Fructose 1,6-bisphosphate + H2O <=> D-Fructose 6-phosphate + Orthophosphate (R00762, EC 3.1.3.11). Catalysed by fructose-1,6-bisphosphatase II: glpX (I2456_20645).

[C5 isoprenoid biosynthesis, non-mevalonate pathway (module M00096, complete in this genome)]
1) D-Glyceraldehyde 3-phosphate + Pyruvate <=> 1-Deoxy-D-xylulose 5-phosphate. Pyruvate + D-Glyceraldehyde 3-phosphate <=> 1-Deoxy-D-xylulose 5-phosphate + CO2 (R05636, EC 2.2.1.7). Catalysed by 1-deoxy-D-xylulose-5-phosphate synthase: I2456_10000.
2) 1-Deoxy-D-xylulose 5-phosphate <=> 2-C-Methyl-D-erythritol 4-phosphate. 2-C-Methyl-D-erythritol 4-phosphate + NADP+ <=> 1-Deoxy-D-xylulose 5-phosphate + NADPH + H+ (R05688, EC 1.1.1.267). Catalysed by 1-deoxy-D-xylulose-5-phosphate reductoisomerase: I2456_09255.
3) 2-C-Methyl-D-erythritol 4-phosphate <=> 4-(Cytidine 5'-diphospho)-2-C-methyl-D-erythritol. 2-C-Methyl-D-erythritol 4-phosphate + CTP <=> 4-(Cytidine 5'-diphospho)-2-C-methyl-D-erythritol + Diphosphate (R05633, EC 2.7.7.60). Catalysed by 2-C-methyl-D-erythritol 4-phosphate cytidylyltransferase: I2456_25795.
4) 4-(Cytidine 5'-diphospho)-2-C-methyl-D-erythritol <=> 2-Phospho-4-(cytidine 5'-diphospho)-2-C-methyl-D-erythritol. 4-(Cytidine 5'-diphospho)-2-C-methyl-D-erythritol + ATP <=> 2-Phospho-4-(cytidine 5'-diphospho)-2-C-methyl-D-erythritol + ADP (R05634, EC 2.7.1.148). Catalysed by 4-diphosphocytidyl-2-C-methyl-D-erythritol kinase: I2456_21220.
5) 2-Phospho-4-(cytidine 5'-diphospho)-2-C-methyl-D-erythritol <=> 2-C-Methyl-D-erythritol 2,4-cyclodiphosphate. 2-Phospho-4-(cytidine 5'-diphospho)-2-C-methyl-D-erythritol <=> 2-C-Methyl-D-erythritol 2,4-cyclodiphosphate + CMP (R05637, EC 4.6.1.12). Catalysed by 2-C-methyl-D-erythritol 2,4-cyclodiphosphate synthase: I2456_25790.
6) 2-C-Methyl-D-erythritol 2,4-cyclodiphosphate <=> 1-Hydroxy-2-methyl-2-butenyl 4-diphosphate. 2-C-Methyl-D-erythritol 2,4-cyclodiphosphate + 2 Reduced ferredoxin <=> 1-Hydroxy-2-methyl-2-butenyl 4-diphosphate + H2O + 2 Oxidized ferredoxin (R08689, EC 1.17.7.1). Catalysed by (E)-4-hydroxy-3-methylbut-2-enyl-diphosphate synthase: ispG (I2456_09265). Alternatively: 1-Hydroxy-2-methyl-2-butenyl 4-diphosphate + H2O + Oxidized flavodoxin <=> 2-C-Methyl-D-erythritol 2,4-cyclodiphosphate + Reduced flavodoxin (R10859, EC 1.17.7.3). Catalysed by (E)-4-hydroxy-3-methylbut-2-enyl-diphosphate synthase: ispG.
7) 1-Hydroxy-2-methyl-2-butenyl 4-diphosphate <=> Isopentenyl diphosphate. 1-Hydroxy-2-methyl-2-butenyl 4-diphosphate + 2 Reduced ferredoxin + 2 H+ <=> Isopentenyl diphosphate + 2 Oxidized ferredoxin + H2O (R05884, EC 1.17.7.4). Catalysed by 4-hydroxy-3-methylbut-2-en-1-yl diphosphate reductase: I2456_20600.
8) Isopentenyl diphosphate <=> Dimethylallyl diphosphate (R01123, EC 5.3.3.2). Catalysed by isopentenyl-diphosphate Delta-isomerase: I2456_08430.

[Heme biosynthesis, bacteria, glutamyl-tRNA => coproporphyrin III => heme (module M00926, complete in this genome)]
1) L-Glutamyl-tRNA(Glu) <=> (S)-4-Amino-5-oxopentanoate. L-Glutamyl-tRNA(Glu) + NADPH + H+ <=> (S)-4-Amino-5-oxopentanoate + tRNA(Glu) + NADP+ (R04109, EC 1.2.1.70). Catalysed by glutamyl-tRNA reductase: I2456_04335.
2) (S)-4-Amino-5-oxopentanoate <=> 5-Aminolevulinate. 5-Aminolevulinate <=> (S)-4-Amino-5-oxopentanoate (R02272, EC 5.4.3.8). Catalysed by glutamate-1-semialdehyde 2,1-aminomutase: hemL (I2456_04430).
3) 5-Aminolevulinate <=> Porphobilinogen. 2 5-Aminolevulinate <=> Porphobilinogen + 2 H2O (R00036, EC 4.2.1.24). Catalysed by porphobilinogen synthase: hemB (I2456_04350).
4) Porphobilinogen <=> Hydroxymethylbilane. 4 Porphobilinogen + H2O <=> Hydroxymethylbilane + 4 Ammonia (R00084, EC 2.5.1.61). Catalysed by hydroxymethylbilane synthase: hemC (I2456_04340).
5) Hydroxymethylbilane <=> Uroporphyrinogen III. Hydroxymethylbilane <=> Uroporphyrinogen III + H2O (R03165, EC 4.2.1.75). Catalysed by uroporphyrinogen-III synthase: I2456_02935; uroporphyrinogen III methyltransferase / synthase: I2456_04345.
6) Uroporphyrinogen III <=> Coproporphyrinogen III. Uroporphyrinogen III <=> Coproporphyrinogen III + 4 CO2 (R03197, EC 4.1.1.37). Catalysed by uroporphyrinogen decarboxylase: hemE (I2456_10020).
7) Coproporphyrinogen III <=> Coproporphyrin III. Coproporphyrinogen III + 3 Oxygen <=> Coproporphyrin III + 3 Hydrogen peroxide (R04178, EC 1.3.3.15). Catalysed by protoporphyrinogen/coproporphyrinogen III oxidase: I2456_10025.
8) Coproporphyrin III <=> Fe-coproporphyrin III. Fe-coproporphyrin III + 2 H+ <=> Coproporphyrin III + Fe2+ (R11329, EC 4.99.1.9). Catalysed by protoporphyrin/coproporphyrin ferrochelatase: I2456_11310.
9) Fe-coproporphyrin III <=> Heme. Fe-coproporphyrin III + 2 Hydrogen peroxide <=> Heme + 2 CO2 + 4 H2O (R11522, EC 1.3.98.5). Catalysed by hydrogen peroxide-dependent heme synthase: I2456_10030.

[Deoxyribonucleotide biosynthesis, ADP/GDP/CDP/UDP => dATP/dGTP/dCTP/dUTP (module M00053, complete in this genome)]
1) ADP <=> dADP. dADP + Thioredoxin disulfide + H2O <=> Thioredoxin + ADP (R02017, EC 1.17.4.1). Catalysed by ribonucleoside-diphosphate reductase alpha chain: nrdE (I2456_08265); ribonucleoside-diphosphate reductase beta chain: I2456_02780, I2456_02785, nrdF (I2456_08330), I2456_14615, I2456_23285.
2) dADP <=> dATP. ATP + dADP <=> ADP + dATP (R01137, EC 2.7.4.6). Catalysed by nucleoside-diphosphate kinase: ndk (I2456_18220).
3) New starting compound: GDP <=> dGDP. dGDP + Thioredoxin disulfide + H2O <=> GDP + Thioredoxin (R02019, EC 1.17.4.1). Catalysed by ribonucleoside-diphosphate reductase alpha chain: nrdE; ribonucleoside-diphosphate reductase beta chain: I2456_02780, I2456_02785, nrdF, I2456_14615, I2456_23285.
4) dGDP <=> dGTP. ATP + dGDP <=> ADP + dGTP (R01857, EC 2.7.4.6). Catalysed by nucleoside-diphosphate kinase: ndk.
5) New starting compound: CDP <=> dCDP. dCDP + Thioredoxin disulfide + H2O <=> Thioredoxin + CDP (R02024, EC 1.17.4.1). Catalysed by ribonucleoside-diphosphate reductase alpha chain: nrdE; ribonucleoside-diphosphate reductase beta chain: I2456_02780, I2456_02785, nrdF, I2456_14615, I2456_23285.
6) dCDP <=> dCTP. ATP + dCDP <=> ADP + dCTP (R02326, EC 2.7.4.6). Catalysed by nucleoside-diphosphate kinase: ndk.
7) New starting compound: UDP <=> dUDP. dUDP + Thioredoxin disulfide + H2O <=> Thioredoxin + UDP (R02018, EC 1.17.4.1). Catalysed by ribonucleoside-diphosphate reductase alpha chain: nrdE; ribonucleoside-diphosphate reductase beta chain: I2456_02780, I2456_02785, nrdF, I2456_14615, I2456_23285.
8) dUDP <=> dUTP. ATP + dUDP <=> ADP + dUTP (R02331, EC 2.7.4.6). Catalysed by nucleoside-diphosphate kinase: ndk.

[Siroheme biosynthesis, glutamyl-tRNA => siroheme (module M00846, complete in this genome)]
1) L-Glutamyl-tRNA(Glu) <=> (S)-4-Amino-5-oxopentanoate. Reaction R04109 (I2456_04335), as in step 1 of module M00926.
2) (S)-4-Amino-5-oxopentanoate <=> 5-Aminolevulinate. Reaction R02272 (hemL), as in step 2 of module M00926.
3) 5-Aminolevulinate <=> Porphobilinogen. Reaction R00036 (hemB), as in step 3 of module M00926.
4) Porphobilinogen <=> Hydroxymethylbilane. Reaction R00084 (hemC), as in step 4 of module M00926.
5) Hydroxymethylbilane <=> Uroporphyrinogen III. Reaction R03165 (I2456_02935, I2456_04345), as in step 5 of module M00926.
6) Uroporphyrinogen III <=> Precorrin 2. 2 S-Adenosyl-L-methionine + Uroporphyrinogen III <=> 2 S-Adenosyl-L-homocysteine + Precorrin 2 (R03194, EC 2.1.1.107). Catalysed by uroporphyrin-III C-methyltransferase / precorrin-2 dehydrogenase / sirohydrochlorin ferrochelatase: cobA (I2456_09375); uroporphyrinogen III methyltransferase / synthase: I2456_04345.
7) Precorrin 2 <=> Sirohydrochlorin. Precorrin 2 + NAD+ <=> Sirohydrochlorin + NADH + H+ (R03947, EC 1.3.1.76). Catalysed by uroporphyrin-III C-methyltransferase / precorrin-2 dehydrogenase / sirohydrochlorin ferrochelatase: cobA.
8) Sirohydrochlorin <=> Siroheme. Siroheme + 2 H+ <=> Fe2+ + Sirohydrochlorin (R02864, EC 4.99.1.4). Catalysed by uroporphyrin-III C-methyltransferase / precorrin-2 dehydrogenase / sirohydrochlorin ferrochelatase: cobA.

[Pyrimidine deoxyribonucleotide biosynthesis, UDP => dTTP (module M00938, complete in this genome)]
1) UDP <=> dUDP. Reaction R02018 (nrdE, I2456_02780, I2456_02785, nrdF, I2456_14615, I2456_23285), as in step 7 of module M00053.
